# Biosynthesis of secondary metabolites - Siansivirga zeaxanthinifaciens (part 2 of 2)
KEGG pathway sze01110
Organism: Siansivirga zeaxanthinifaciens (Prokaryotes > Bacteria > Bacteroidota > Siansivirga)
Derived from the reference map by orthology, which does not show that the pathway is active here.
Only part of this genome's gene assignments is listed here.

Further reactions
* (S)-3-Hydroxy-3-methylglutaryl-CoA <=> (R)-Mevalonate. (R)-Mevalonate + CoA + 2 NAD+ <=> (S)-3-Hydroxy-3-methylglutaryl-CoA + 2 NADH + 2 H+ (R02081, EC 1.1.1.88). Catalysed by hydroxymethylglutaryl-CoA reductase: AW14_00225.
* Glycine <=> L-Serine. 5,10-Methylenetetrahydrofolate + Glycine + H2O <=> Tetrahydrofolate + L-Serine (R00945, EC 2.1.2.1). Catalysed by glycine hydroxymethyltransferase: glyA (AW14_10430).
* Glycine <=> Ammonia. Glycine + Tetrahydrofolate + NAD+ <=> 5,10-Methylenetetrahydrofolate + Ammonia + CO2 + NADH + H+ (R01221, EC 1.4.1.27). Catalysed by glycine cleavage system P protein (glycine dehydrogenase): AW14_01395; dihydrolipoyl dehydrogenase: AW14_10860, AW14_12775; glycine cleavage system T protein (aminomethyltransferase): AW14_11585.
* 2-Methoxy-6-all-trans-polyprenyl-1,4-benzoquinol <=> 5-Methoxy-2-methyl-3-(all-trans-polyprenyl)benzene-1,4-diol. S-Adenosyl-L-methionine + 2-Methoxy-6-all-trans-polyprenyl-1,4-benzoquinol <=> S-Adenosyl-L-homocysteine + 5-Methoxy-2-methyl-3-(all-trans-polyprenyl)benzene-1,4-diol (R09737, EC 2.1.1.201). Catalysed by demethylmenaquinone methyltransferase / 2-methoxy-6-polyprenyl-1,4-benzoquinol methylase: AW14_08160.
* D-Fructose 6-phosphate <=> D-Mannose 6-phosphate. D-Mannose 6-phosphate <=> D-Fructose 6-phosphate (R00772, EC 5.3.1.8). Catalysed by mannose-6-phosphate isomerase: AW14_06930.
* D-Mannose 6-phosphate <=> D-Mannose 1-phosphate (R01818, EC 5.4.2.8). Catalysed by phosphomannomutase: AW14_12310.
* D-Mannose 1-phosphate <=> GDP-mannose. GTP + D-Mannose 1-phosphate <=> Diphosphate + GDP-mannose (R00885, EC 2.7.7.13). Catalysed by mannose-1-phosphate guanylyltransferase: AW14_01440.
* D-Glyceraldehyde 3-phosphate + Pyruvate <=> 1-Deoxy-D-xylulose 5-phosphate. Pyruvate + D-Glyceraldehyde 3-phosphate <=> 1-Deoxy-D-xylulose 5-phosphate + CO2 (R05636, EC 2.2.1.7). Catalysed by 1-deoxy-D-xylulose-5-phosphate synthase: AW14_05045.
* Indoleglycerol phosphate <=> Indole. Indoleglycerol phosphate <=> Indole + D-Glyceraldehyde 3-phosphate (R02340, EC 4.2.1.20). Catalysed by tryptophan synthase alpha chain: AW14_00905; tryptophan synthase beta chain: AW14_00895.
* L-Methionine <=> S-Adenosyl-L-methionine. Orthophosphate + Diphosphate + S-Adenosyl-L-methionine <=> ATP + L-Methionine + H2O (R00177, EC 2.5.1.6). Catalysed by S-adenosylmethionine synthetase: AW14_05955.
* L-Serine <=> O-Acetyl-L-serine. L-Serine + Acetyl-CoA <=> O-Acetyl-L-serine + CoA (R00586, EC 2.3.1.30). Catalysed by serine O-acetyltransferase: AW14_06135.
* Canthaxanthin <=> Phoenicoxanthin. Canthaxanthin + 2 Reduced ferredoxin + H+ + Oxygen <=> Phoenicoxanthin + 2 Oxidized ferredoxin + H2O (R07568, EC 1.14.15.24). Catalysed by beta-carotene 3-hydroxylase: AW14_14155.
* Phoenicoxanthin <=> Astaxanthin. Phoenicoxanthin + 2 Reduced ferredoxin + H+ + Oxygen <=> Astaxanthin + 2 Oxidized ferredoxin + H2O (R07572, EC 1.14.15.24). Catalysed by beta-carotene 3-hydroxylase: AW14_14155.
* L-Arogenate <=> L-Phenylalanine. L-Arogenate <=> L-Phenylalanine + H2O + CO2 (R00691, EC 4.2.1.51). Catalysed by prephenate dehydratase: AW14_06195.
* trans,trans-Farnesyl diphosphate <=> di-trans,poly-cis-Undecaprenyl diphosphate. trans,trans-Farnesyl diphosphate + 8 Isopentenyl diphosphate <=> di-trans,poly-cis-Undecaprenyl diphosphate + 8 Diphosphate (R06447, EC 2.5.1.31). Catalysed by undecaprenyl diphosphate synthase: AW14_05590.
* trans,trans-Farnesyl diphosphate <=> all-trans-Octaprenyl diphosphate. trans,trans-Farnesyl diphosphate + 5 Isopentenyl diphosphate <=> all-trans-Octaprenyl diphosphate + 5 Diphosphate (R09248, EC 2.5.1.90). Catalysed by octaprenyl-diphosphate synthase: AW14_06255.
* S-Farnesyl protein <=> Protein C-terminal S-farnesyl-L-cysteine. S-Farnesyl protein + H2O <=> Protein C-terminal S-farnesyl-L-cysteine + Peptide (R09845, EC 3.4.24.84). Catalysed by STE24 endopeptidase: AW14_07605.
* Acyl-carrier protein + Malonyl-CoA <=> Malonyl-[acyl-carrier protein]. Malonyl-CoA + Acyl-carrier protein <=> CoA + Malonyl-[acyl-carrier protein] (R01626, EC 2.3.1.39). Catalysed by [acyl-carrier-protein] S-malonyltransferase: AW14_05835.
* Acetyl-CoA <=> Malonyl-CoA. ATP + Acetyl-CoA + HCO3- <=> ADP + Orthophosphate + Malonyl-CoA (R00742, EC 6.4.1.2). Catalysed by acetyl-CoA carboxylase, biotin carboxylase subunit: AW14_04905; acetyl-CoA carboxylase carboxyl transferase subunit alpha: AW14_14080; acetyl-CoA carboxylase carboxyl transferase subunit beta: AW14_08135; acetyl-CoA carboxylase biotin carboxyl carrier protein: AW14_04910.
* Acetate <=> Acetyl-CoA. ATP + Acetate + CoA <=> AMP + Diphosphate + Acetyl-CoA (R00235, EC 6.2.1.1). Catalysed by acetyl-CoA synthetase: AW14_10170.
* Propanoyl-CoA + Acetyl-CoA <=> 2-Methylacetoacetyl-CoA. Propanoyl-CoA + Acetyl-CoA <=> CoA + 2-Methylacetoacetyl-CoA (R00927, EC 2.3.1.16). Catalysed by acetyl-CoA acyltransferase: AW14_07305.
* cis-beta-D-Glucosyl-2-hydroxycinnamate <=> cis-2-Hydroxycinnamate. cis-beta-D-Glucosyl-2-hydroxycinnamate + H2O <=> cis-2-Hydroxycinnamate + D-Glucose (R04998, EC 3.2.1.21). Catalysed by beta-glucosidase: AW14_05775, AW14_08910, AW14_13300, AW14_13345, AW14_13705.
* Malonyl-CoA <=> Dodecanoyl-[acyl-carrier protein]. Malonyl-CoA + Acetyl-CoA <=> Dodecanoyl-[acyl-carrier protein] (R11671). Catalysed by 3-oxoacyl-[acyl-carrier protein] reductase: AW14_08385, AW14_09890, AW14_12025; enoyl-[acyl-carrier protein] reductase I: AW14_13815; [acyl-carrier-protein] S-malonyltransferase: AW14_05835.
* L-Aspartate <=> Oxaloacetate. L-Aspartate + 2-Oxoglutarate <=> Oxaloacetate + L-Glutamate (R00355, EC 2.6.1.1). Catalysed by aspartate aminotransferase: AW14_08195, AW14_08490.
* Oxaloacetate <=> Phosphoenolpyruvate. ATP + Oxaloacetate <=> ADP + Phosphoenolpyruvate + CO2 (R00341, EC 4.1.1.49). Catalysed by phosphoenolpyruvate carboxykinase (ATP): AW14_02225, AW14_10055.
* Pyruvate <=> Phosphoenolpyruvate. ATP + Pyruvate + H2O <=> AMP + Phosphoenolpyruvate + Orthophosphate (R00199, EC 2.7.9.2). Catalysed by pyruvate, water dikinase: AW14_06325.
* Pyruvate <=> Phosphoenolpyruvate. ATP + Pyruvate <=> ADP + Phosphoenolpyruvate (R00200, EC 2.7.1.40). Catalysed by pyruvate kinase: AW14_04715.
* Pyruvate <=> Acetyl-CoA. Pyruvate + CoA + NAD+ <=> Acetyl-CoA + CO2 + NADH + H+ (R00209, EC 1.2.1.104). Catalysed by pyruvate dehydrogenase E1 component subunit alpha: AW14_01465; pyruvate dehydrogenase E1 component subunit beta: AW14_05890; dihydrolipoyl dehydrogenase: AW14_10860, AW14_12775; pyruvate dehydrogenase E2 component (dihydrolipoyllysine-residue acetyltransferase): AW14_01460.
* Sinapyl alcohol <=> Syringyl lignin (R03919, EC 1.11.1.21). Catalysed by catalase-peroxidase: AW14_13080.
* L-Tyrosine <=> 3-(4-Hydroxyphenyl)pyruvate. L-Tyrosine + 2-Oxoglutarate <=> 3-(4-Hydroxyphenyl)pyruvate + L-Glutamate (R00734, EC 2.6.1.1, 2.6.1.9). Catalysed by aspartate aminotransferase: AW14_08195, AW14_08490; histidinol-phosphate aminotransferase: AW14_11770, AW14_11995.
* Coniferyl alcohol <=> Guaiacyl lignin (R02596, EC 1.11.1.21). Catalysed by catalase-peroxidase: AW14_13080.
* 4-Coumaryl alcohol <=> p-Hydroxyphenyl lignin (R04007, EC 1.11.1.21). Catalysed by catalase-peroxidase: AW14_13080.
* all-trans-Neurosporene <=> beta-Zeacarotene (R04801, EC 5.5.1.19). Catalysed by lycopene beta-cyclase: AW14_14160.
* Dimethylallyl diphosphate <=> tRNA containing 6-isopentenyladenosine. Dimethylallyl diphosphate + tRNA adenine <=> Diphosphate + tRNA containing 6-isopentenyladenosine (R01122, EC 2.5.1.75). Catalysed by tRNA dimethylallyltransferase: AW14_10790.
* 2-Oxoglutarate <=> Succinyl-CoA. 2-Oxoglutarate + CoA + NAD+ <=> Succinyl-CoA + CO2 + NADH + H+ (R08549, EC 1.2.1.105). Catalysed by 2-oxoglutarate dehydrogenase E1 component: AW14_05140; dihydrolipoyl dehydrogenase: AW14_10860, AW14_12775; 2-oxoglutarate dehydrogenase E2 component (dihydrolipoamide succinyltransferase): AW14_05145, AW14_07050.
* L-Glutamate <=> 2-Oxoglutarate. 2 L-Glutamate + NADP+ <=> L-Glutamine + 2-Oxoglutarate + NADPH + H+ (R00114, EC 1.4.1.13). Catalysed by glutamate synthase (NADPH) large chain: AW14_04250; glutamate synthase (NADPH) small chain: gltD (AW14_04255).
* L-Glutamate <=> L-Glutamyl 5-phosphate. ATP + L-Glutamate <=> ADP + L-Glutamyl 5-phosphate (R00239, EC 2.7.2.11). Catalysed by glutamate 5-kinase: AW14_06020, AW14_09535.
* N-Acetyl-L-glutamate <=> N-Acetyl-L-glutamate 5-phosphate. ATP + N-Acetyl-L-glutamate <=> ADP + N-Acetyl-L-glutamate 5-phosphate (R02649, EC 2.7.2.8). Catalysed by acetylglutamate kinase: AW14_06030.
* Uroporphyrinogen I <=> Coproporphyrinogen I. Uroporphyrinogen I <=> Coproporphyrinogen I + 4 CO2 (R04972, EC 4.1.1.37). Catalysed by uroporphyrinogen decarboxylase: hemE.
* Protoporphyrin <=> Magnesium protoporphyrin. ATP + Protoporphyrin + Magnesium cation + H2O <=> ADP + Orthophosphate + Magnesium protoporphyrin + 2 H+ (R03877, EC 6.6.1.1). Catalysed by magnesium chelatase subunit I: AW14_07270.
* Heme <=> Heme O. Heme + H2O + trans,trans-Farnesyl diphosphate <=> Heme O + Diphosphate (R07411, EC 2.5.1.141). Catalysed by heme o synthase: AW14_05475.
* Heme O <=> Heme A. Heme O + H2O + 2 Acceptor <=> Heme A + 2 Reduced acceptor (R07412, EC 1.17.99.9). Catalysed by heme a synthase: AW14_14245.
* 3-Phospho-D-glycerate <=> 3-Phospho-D-glyceroyl phosphate. ATP + 3-Phospho-D-glycerate <=> ADP + 3-Phospho-D-glyceroyl phosphate (R01512, EC 2.7.2.3). Catalysed by phosphoglycerate kinase: pgk (AW14_03755).
* 3-Phospho-D-glycerate <=> 3-Phosphonooxypyruvate. 3-Phospho-D-glycerate + NAD+ <=> 3-Phosphonooxypyruvate + NADH + H+ (R01513, EC 1.1.1.95). Catalysed by D-3-phosphoglycerate dehydrogenase / 2-oxoglutarate reductase: AW14_04370, AW14_10615.
* L-Serine <=> Pyruvate. L-Serine <=> Pyruvate + Ammonia (R00220, EC 4.3.1.17, 4.3.1.19). Catalysed by L-serine dehydratase: AW14_12710; threonine dehydratase: AW14_05980.
* O-Phospho-L-serine <=> 3-Phosphonooxypyruvate. O-Phospho-L-serine + 2-Oxoglutarate <=> 3-Phosphonooxypyruvate + L-Glutamate (R04173, EC 2.6.1.52). Catalysed by phosphoserine aminotransferase: AW14_10620.
* L-Serine <=> L-Cysteine. L-Serine + Hydrogen sulfide <=> L-Cysteine + H2O (R00891, EC 4.2.1.22). Catalysed by cystathionine beta-synthase: AW14_12240.
* L-Serine <=> L-Cystathionine. L-Serine + L-Homocysteine <=> L-Cystathionine + H2O (R01290, EC 4.2.1.22). Catalysed by cystathionine beta-synthase: AW14_12240.
* L-Cystathionine <=> L-Homocysteine. L-Cystathionine + H2O <=> L-Homocysteine + Ammonia + Pyruvate (R01286, EC 4.4.1.13). Catalysed by cysteine-S-conjugate beta-lyase: AW14_09560.
* L-Homocysteine <=> L-Methionine. 5-Methyltetrahydrofolate + L-Homocysteine <=> Tetrahydrofolate + L-Methionine (R00946, EC 2.1.1.13). Catalysed by 5-methyltetrahydrofolate--homocysteine methyltransferase: AW14_06145, AW14_06155.
* 2-(2'-Methylthio)ethylmalic acid <=> 3-(2'-Methylthio)ethylmalic acid (R08620, EC 4.2.1.170). Catalysed by 3-isopropylmalate/(R)-2-methylmalate dehydratase large subunit: AW14_11925.
* 2-Oxo-5-methylthiopentanoic acid <=> Homomethionine. 2-Oxo-5-methylthiopentanoic acid + L-Amino acid <=> Homomethionine + 2-Oxo acid (R08622, EC 2.6.1.-). Catalysed by branched-chain amino acid aminotransferase: AW14_09810, AW14_14400.
* 2-Phospho-D-glycerate <=> Phosphoenolpyruvate. 2-Phospho-D-glycerate <=> Phosphoenolpyruvate + H2O (R00658, EC 4.2.1.11). Catalysed by enolase 1/2/3: eno (AW14_01070).
* 2-Phospho-D-glycerate <=> 3-Phospho-D-glycerate (R01518, EC 5.4.2.12). Catalysed by 2,3-bisphosphoglycerate-independent phosphoglycerate mutase: AW14_08310.
* Ammonia <=> L-Glutamine. L-Glutamine + H2O <=> L-Glutamate + Ammonia (R00256, EC 3.5.1.2, 6.3.5.5). Catalysed by glutaminase: AW14_11580; carbamoyl-phosphate synthase large subunit: AW14_07445; carbamoyl-phosphate synthase small subunit: AW14_01075.
* L-Proline <=> (S)-1-Pyrroline-5-carboxylate. L-Proline + NAD+ <=> (S)-1-Pyrroline-5-carboxylate + NADH + H+ (R01248, EC 1.5.1.2). Catalysed by pyrroline-5-carboxylate reductase: AW14_06005, AW14_09530.
* L-Proline <=> (S)-1-Pyrroline-5-carboxylate. L-Proline + NADP+ <=> (S)-1-Pyrroline-5-carboxylate + NADPH + H+ (R01251, EC 1.5.1.2). Catalysed by pyrroline-5-carboxylate reductase: AW14_06005, AW14_09530.
* L-Proline <=> (S)-1-Pyrroline-5-carboxylate. L-Proline + Quinone <=> (S)-1-Pyrroline-5-carboxylate + Hydroquinone (R01253, EC 1.5.5.2). Catalysed by proline dehydrogenase: AW14_12110.
* CDP-diacylglycerol <=> Phosphatidylserine. CDP-diacylglycerol + L-Serine <=> CMP + Phosphatidylserine (R01800, EC 2.7.8.8). Catalysed by CDP-diacylglycerol---serine O-phosphatidyltransferase: AW14_09410.
* Phosphatidylserine <=> Phosphatidylethanolamine. Phosphatidylserine <=> Phosphatidylethanolamine + CO2 (R02055, EC 4.1.1.65). Catalysed by phosphatidylserine decarboxylase: AW14_01035.
* Phosphatidate <=> CDP-diacylglycerol. CTP + Phosphatidate <=> Diphosphate + CDP-diacylglycerol (R01799, EC 2.7.7.41). Catalysed by phosphatidate cytidylyltransferase: AW14_01030.
* Phosphatidate <=> 1-Acyl-sn-glycerol 3-phosphate. Phosphatidate + CoA <=> 1-Acyl-sn-glycerol 3-phosphate + Acyl-CoA (R02241, EC 2.3.1.51). Catalysed by 1-acyl-sn-glycerol-3-phosphate acyltransferase: AW14_03190, AW14_03415.
* 1,2-Diacyl-sn-glycerol <=> Phosphatidate. ATP + 1,2-Diacyl-sn-glycerol <=> ADP + Phosphatidate (R02240, EC 2.7.1.107). Catalysed by diacylglycerol kinase (ATP): AW14_13095; diacylglycerol kinase (ATP): AW14_10755.
* ADP <=> ATP. ATP + NDP <=> ADP + Nucleoside triphosphate (R00331, EC 2.7.4.6). Catalysed by nucleoside-diphosphate kinase: AW14_08670.
* L-Ornithine <=> L-Glutamate 5-semialdehyde. L-Ornithine + 2-Oxoglutarate <=> L-Glutamate 5-semialdehyde + L-Glutamate (R00667, EC 2.6.1.13). Catalysed by ornithine--oxo-acid transaminase: rocD (AW14_10350).
* L-Glutamate 5-semialdehyde <=> L-Glutamyl 5-phosphate. L-Glutamate 5-semialdehyde + Orthophosphate + NADP+ <=> L-Glutamyl 5-phosphate + NADPH + H+ (R03313, EC 1.2.1.41). Catalysed by glutamate-5-semialdehyde dehydrogenase: AW14_06015, AW14_09540.
* N-Acetyl-L-glutamate 5-semialdehyde <=> N-Acetyl-L-glutamate 5-phosphate. N-Acetyl-L-glutamate 5-semialdehyde + Orthophosphate + NADP+ <=> N-Acetyl-L-glutamate 5-phosphate + NADPH + H+ (R03443, EC 1.2.1.38). Catalysed by N-acetyl-gamma-glutamyl-phosphate reductase: AW14_06000.
* sn-Glycerol 3-phosphate <=> Glycerone phosphate. sn-Glycerol 3-phosphate + NAD+ <=> Glycerone phosphate + NADH + H+ (R00842, EC 1.1.1.94). Catalysed by glycerol-3-phosphate dehydrogenase (NAD(P)+): AW14_04600.
* sn-Glycerol 3-phosphate <=> Glycerone phosphate. sn-Glycerol 3-phosphate + NADP+ <=> Glycerone phosphate + NADPH + H+ (R00844, EC 1.1.1.94). Catalysed by glycerol-3-phosphate dehydrogenase (NAD(P)+): AW14_04600.
* D-Ribulose 5-phosphate <=> D-Xylulose 5-phosphate (R01529, EC 5.1.3.1). Catalysed by ribulose-phosphate 3-epimerase: AW14_08110.
* 2-Polyprenyl-6-methoxy-1,4-benzoquinone <=> 2-Polyprenyl-3-methyl-6-methoxy-1,4-benzoquinone. 2-Polyprenyl-6-methoxy-1,4-benzoquinone + S-Adenosyl-L-methionine <=> 2-Polyprenyl-3-methyl-6-methoxy-1,4-benzoquinone + S-Adenosyl-L-homocysteine (R08774). Catalysed by demethylmenaquinone methyltransferase / 2-methoxy-6-polyprenyl-1,4-benzoquinol methylase: AW14_08160.
* D-Fructose 6-phosphate <=> D-Fructose 1,6-bisphosphate. ATP + D-Fructose 6-phosphate <=> ADP + D-Fructose 1,6-bisphosphate (R00756, EC 2.7.1.11). Catalysed by 6-phosphofructokinase 1: AW14_12880.
* D-Fructose 1,6-bisphosphate <=> Glycerone phosphate + D-Glyceraldehyde 3-phosphate (R01068, EC 4.1.2.13). Catalysed by fructose-bisphosphate aldolase, class II: AW14_08140.
* D-Glyceraldehyde 3-phosphate <=> Glycerone phosphate (R01015, EC 5.3.1.1). Catalysed by triosephosphate isomerase (TIM): AW14_07740.
* D-Glyceraldehyde 3-phosphate <=> 3-Phospho-D-glyceroyl phosphate. D-Glyceraldehyde 3-phosphate + Orthophosphate + NAD+ <=> 3-Phospho-D-glyceroyl phosphate + NADH + H+ (R01061, EC 1.2.1.12). Catalysed by glyceraldehyde 3-phosphate dehydrogenase (phosphorylating): AW14_08440, AW14_12875, AW14_13965.
* D-Glyceraldehyde 3-phosphate + D-Fructose 6-phosphate <=> D-Erythrose 4-phosphate + D-Xylulose 5-phosphate. D-Fructose 6-phosphate + D-Glyceraldehyde 3-phosphate <=> D-Erythrose 4-phosphate + D-Xylulose 5-phosphate (R01067, EC 2.2.1.1). Catalysed by transketolase: AW14_01890.
* D-Glyceraldehyde 3-phosphate + Sedoheptulose 7-phosphate <=> D-Xylulose 5-phosphate + D-Ribose 5-phosphate. Sedoheptulose 7-phosphate + D-Glyceraldehyde 3-phosphate <=> D-Ribose 5-phosphate + D-Xylulose 5-phosphate (R01641, EC 2.2.1.1). Catalysed by transketolase: AW14_01890.
* D-Ribose 5-phosphate <=> 5-Phospho-alpha-D-ribose 1-diphosphate. ATP + D-Ribose 5-phosphate <=> AMP + 5-Phospho-alpha-D-ribose 1-diphosphate (R01049, EC 2.7.6.1). Catalysed by ribose-phosphate pyrophosphokinase: AW14_04455.
* D-Ribose 5-phosphate <=> D-Ribulose 5-phosphate (R01056, EC 5.3.1.6). Catalysed by ribose 5-phosphate isomerase B: AW14_03965.
* D-Glyceraldehyde 3-phosphate + Sedoheptulose 7-phosphate <=> D-Erythrose 4-phosphate + D-Fructose 6-phosphate. Sedoheptulose 7-phosphate + D-Glyceraldehyde 3-phosphate <=> D-Erythrose 4-phosphate + D-Fructose 6-phosphate (R08575, EC 2.2.1.2). Catalysed by transaldolase: AW14_01885.
* D-Fructose 6-phosphate <=> D-Fructose 1,6-bisphosphate. D-Fructose 1,6-bisphosphate + H2O <=> D-Fructose 6-phosphate + Orthophosphate (R00762, EC 3.1.3.11). Catalysed by fructose-1,6-bisphosphatase I: AW14_04280.
* 2-Oxoadipate <=> Glutaryl-CoA. 2-Oxoadipate + CoA + NAD+ <=> Glutaryl-CoA + CO2 + NADH + H+ (R01933, EC 1.2.1.-). Catalysed by dihydrolipoyl dehydrogenase: AW14_10860, AW14_12775; 2-oxoglutarate dehydrogenase E2 component (dihydrolipoamide succinyltransferase): AW14_05145, AW14_07050.
* Glutaryl-CoA <=> Crotonoyl-CoA. Glutaryl-CoA + Electron-transferring flavoprotein <=> Crotonoyl-CoA + Reduced electron-transferring flavoprotein + CO2 (R02488, EC 1.3.8.6). Catalysed by glutaryl-CoA dehydrogenase: AW14_02125.
* Indole <=> L-Tryptophan. L-Serine + Indole <=> L-Tryptophan + H2O (R00674, EC 4.2.1.20). Catalysed by tryptophan synthase alpha chain: AW14_00905; tryptophan synthase beta chain: AW14_00895.
* L-Arginine <=> Agmatine. L-Arginine <=> Agmatine + CO2 (R00566, EC 4.1.1.19). Catalysed by arginine decarboxylase: AW14_01765.
* Agmatine <=> Putrescine. Agmatine + H2O <=> Putrescine + Urea (R01157, EC 3.5.3.11). Catalysed by agmatinase: AW14_01760.
* Agmatine <=> N-Carbamoylputrescine. Agmatine + H2O <=> N-Carbamoylputrescine + Ammonia (R01416, EC 3.5.3.12). Catalysed by agmatine deiminase: AW14_10325, AW14_11890.
* Prephenate <=> 3-(4-Hydroxyphenyl)pyruvate. Prephenate + NAD+ <=> 3-(4-Hydroxyphenyl)pyruvate + CO2 + NADH + H+ (R01728, EC 1.3.1.12). Catalysed by prephenate dehydrogenase: AW14_06205.
* Isocitrate <=> Oxalosuccinate. Isocitrate + NADP+ <=> Oxalosuccinate + NADPH + H+ (R01899, EC 1.1.1.42). Catalysed by isocitrate dehydrogenase: AW14_13985.
* Oxalosuccinate <=> 2-Oxoglutarate. Oxalosuccinate <=> 2-Oxoglutarate + CO2 (R00268, EC 1.1.1.42). Catalysed by isocitrate dehydrogenase: AW14_13985.
* (S)-Malate <=> Fumarate. (S)-Malate <=> Fumarate + H2O (R01082, EC 4.2.1.2). Catalysed by fumarate hydratase, class II: fumC (AW14_12805).
* D-Glucose 1-phosphate <=> alpha-D-Glucose 6-phosphate (R00959, EC 5.4.2.2). Catalysed by phosphoglucomutase: AW14_07365.
* alpha-D-Glucose 6-phosphate <=> beta-D-Glucose 6-phosphate (R02739, EC 5.3.1.9). Catalysed by glucose-6-phosphate isomerase: pgi (AW14_02690).
* D-Glucono-1,5-lactone 6-phosphate <=> 6-Phospho-D-gluconate. D-Glucono-1,5-lactone 6-phosphate + H2O <=> 6-Phospho-D-gluconate (R02035, EC 3.1.1.31). Catalysed by 6-phosphogluconolactonase: AW14_02100, AW14_13190.
* alpha-D-Glucose 6-phosphate <=> beta-D-Fructose 6-phosphate (R02740, EC 5.3.1.9). Catalysed by glucose-6-phosphate isomerase: pgi.
* alpha-D-Glucose 6-phosphate <=> D-Fructose 6-phosphate (R13199, EC 5.3.1.9). Catalysed by glucose-6-phosphate isomerase: pgi.
* D-Glucose 1-phosphate <=> D-Glucose 6-phosphate (R08639, EC 5.4.2.2). Catalysed by phosphoglucomutase: AW14_07365.
* D-Glucose 6-phosphate <=> D-Fructose 6-phosphate (R00771, EC 5.3.1.9). Catalysed by glucose-6-phosphate isomerase: pgi.
* Succinate <=> Succinyl-CoA. ATP + Succinate + CoA <=> ADP + Orthophosphate + Succinyl-CoA (R00405, EC 6.2.1.5). Catalysed by succinyl-CoA synthetase alpha subunit: AW14_12035; succinyl-CoA synthetase beta subunit: sucC (AW14_14300).
* Succinate <=> Fumarate. Quinone + Succinate <=> Hydroquinone + Fumarate (R02164, EC 1.3.5.1). Catalysed by succinate dehydrogenase flavoprotein subunit: sdhA (AW14_02555); succinate dehydrogenase iron-sulfur subunit: AW14_02550; succinate dehydrogenase cytochrome b subunit: AW14_02560.
* L-Threonine <=> Glycine. L-Threonine <=> Glycine + Acetaldehyde (R00751, EC 4.1.2.48). Catalysed by threonine aldolase: AW14_12255.
* L-Threonine <=> 2-Oxobutanoate. L-Threonine <=> 2-Oxobutanoate + Ammonia (R00996, EC 4.3.1.19). Catalysed by threonine dehydratase: AW14_05980.
* Links Echinenone and 3'-Hydroxyechinenone. Echinenone + 2 Reduced ferredoxin + H+ + Oxygen <=> 3'-Hydroxyechinenone + 2 Oxidized ferredoxin + H2O (R07561, EC 1.14.15.24). Catalysed by beta-carotene 3-hydroxylase: AW14_14155.
* Links 3'-Hydroxyechinenone and Adonixanthin. 3'-Hydroxyechinenone + 2 Reduced ferredoxin + H+ + Oxygen <=> Adonixanthin + 2 Oxidized ferredoxin + H2O (R07569, EC 1.14.15.24). Catalysed by beta-carotene 3-hydroxylase: AW14_14155.
* Echinenone <=> 3-Hydroxyechinenone. Echinenone + 2 Reduced ferredoxin + H+ + Oxygen <=> 3-Hydroxyechinenone + 2 Oxidized ferredoxin + H2O (R07562, EC 1.14.15.24). Catalysed by beta-carotene 3-hydroxylase: AW14_14155.
* 3-Hydroxyechinenone <=> Adonixanthin. 3-Hydroxyechinenone + 2 Reduced ferredoxin + H+ + Oxygen <=> Adonixanthin + 2 Oxidized ferredoxin + H2O (R07570, EC 1.14.15.24). Catalysed by beta-carotene 3-hydroxylase: AW14_14155.
* Fe-coproporphyrin III <=> Coproporphyrin III. Fe-coproporphyrin III + 2 H+ <=> Coproporphyrin III + Fe2+ (R11329, EC 4.99.1.9). Catalysed by protoporphyrin/coproporphyrin ferrochelatase: AW14_03245.
* Aminofructose 6-phosphate <=> Iminoerythrose 4-phosphate. Aminofructose 6-phosphate + D-Ribose 5-phosphate <=> Iminoerythrose 4-phosphate + Sedoheptulose 7-phosphate (R06590, EC 2.2.1.1). Catalysed by transketolase: AW14_01890.
* AMP <=> ADP. ATP + AMP <=> 2 ADP (R00127, EC 2.7.4.3). Catalysed by adenylate kinase: AW14_01360.
* IMP <=> 1-(5'-Phosphoribosyl)-5-formamido-4-imidazolecarboxamide. IMP + H2O <=> 1-(5'-Phosphoribosyl)-5-formamido-4-imidazolecarboxamide (R01127, EC 3.5.4.10). Catalysed by phosphoribosylaminoimidazolecarboxamide formyltransferase / IMP cyclohydrolase: AW14_06390.
* IMP <=> Xanthosine 5'-phosphate. IMP + NAD+ + H2O <=> Xanthosine 5'-phosphate + NADH + H+ (R01130, EC 1.1.1.205). Catalysed by IMP dehydrogenase: AW14_09605.
* Xanthosine 5'-phosphate <=> Xanthosine. Xanthosine 5'-phosphate + H2O <=> Xanthosine + Orthophosphate (R02719, EC 3.1.3.5). Catalysed by 5'-nucleotidase: AW14_13865; 5'/3'-nucleotidase: AW14_00180.
* Xanthosine <=> Xanthine. Xanthosine + Orthophosphate <=> Xanthine + alpha-D-Ribose 1-phosphate (R02297, EC 2.4.2.1). Catalysed by purine-nucleoside phosphorylase: AW14_01600; purine-nucleoside phosphorylase: AW14_11115; purine/pyrimidine-nucleoside phosphorylase: AW14_04095.
* L-Asparagine <=> L-Aspartate. L-Asparagine + H2O <=> L-Aspartate + Ammonia (R00485, EC 3.5.1.1). Catalysed by L-asparaginase: AW14_05195; L-asparaginase / beta-aspartyl-peptidase: AW14_11875.
* Sulfate <=> Adenylyl sulfate. ATP + Sulfate <=> Diphosphate + Adenylyl sulfate (R00529, EC 2.7.7.4). Catalysed by sulfate adenylyltransferase subunit 1: AW14_06105; sulfate adenylyltransferase subunit 2: AW14_06100.
* N-Acetylornithine <=> L-Ornithine. N-Acetylornithine + H2O <=> Acetate + L-Ornithine (R00669, EC 3.5.1.16). Catalysed by acetylornithine deacetylase: AW14_06035.
* Ethanol <=> Acetaldehyde. Ethanol + NADP+ <=> Acetaldehyde + NADPH + H+ (R00746, EC 1.1.1.2). Catalysed by alcohol/geraniol dehydrogenase (NADP+): AW14_10190.
* 5-Phosphoribosylamine <=> 5-Phospho-alpha-D-ribose 1-diphosphate. 5-Phosphoribosylamine + Diphosphate + L-Glutamate <=> L-Glutamine + 5-Phospho-alpha-D-ribose 1-diphosphate + H2O (R01072, EC 2.4.2.14). Catalysed by amidophosphoribosyltransferase: AW14_04755.
* L-Leucine <=> 4-Methyl-2-oxopentanoate. L-Leucine + 2-Oxoglutarate <=> 4-Methyl-2-oxopentanoate + L-Glutamate (R01090, EC 2.6.1.42). Catalysed by branched-chain amino acid aminotransferase: AW14_09810, AW14_14400.
* alpha-D-Glucose <=> beta-D-Glucose (R01602, EC 5.1.3.3). Catalysed by aldose 1-epimerase: AW14_10450.
* N-Acetylornithine <=> N-Acetyl-L-glutamate 5-semialdehyde. N-Acetylornithine + 2-Oxoglutarate <=> N-Acetyl-L-glutamate 5-semialdehyde + L-Glutamate (R02283, EC 2.6.1.11). Catalysed by acetylornithine/N-succinyldiaminopimelate aminotransferase: AW14_06010, AW14_09695.
* Bilirubin beta-diglucuronide <=> D-Urobilinogen. Bilirubin beta-diglucuronide + 2 H2O + 3 Reduced acceptor <=> D-Urobilinogen + 2 D-Glucuronate + 3 Acceptor (R04979, EC 3.2.1.31). Catalysed by beta-glucuronidase: AW14_13440.
* Prunasin <=> Mandelonitrile. Prunasin + H2O <=> Mandelonitrile + D-Glucose (R02558, EC 3.2.1.21). Catalysed by beta-glucosidase: AW14_05775, AW14_08910, AW14_13300, AW14_13345, AW14_13705.
* Prunasin <=> Amygdalin. Prunasin + D-Glucose <=> Amygdalin + H2O (R02985, EC 3.2.1.21). Catalysed by beta-glucosidase: AW14_05775, AW14_08910, AW14_13300, AW14_13345, AW14_13705.
* (S)-3-Hydroxybutanoyl-CoA <=> Crotonoyl-CoA. (S)-3-Hydroxybutanoyl-CoA <=> Crotonoyl-CoA + H2O (R03026, EC 4.2.1.150). Catalysed by short-chain-enoyl-CoA hydratase: AW14_03225.
* 5-Phosphoribosylamine <=> 5'-Phosphoribosylglycinamide. ATP + 5-Phosphoribosylamine + Glycine <=> ADP + Orthophosphate + 5'-Phosphoribosylglycinamide (R04144, EC 6.3.4.13). Catalysed by phosphoribosylamine---glycine ligase: AW14_03620, AW14_08635.
* 5'-Phosphoribosylglycinamide <=> 5'-Phosphoribosyl-N-formylglycinamide. 10-Formyltetrahydrofolate + 5'-Phosphoribosylglycinamide <=> Tetrahydrofolate + 5'-Phosphoribosyl-N-formylglycinamide (R04325, EC 2.1.2.2). Catalysed by phosphoribosylglycinamide formyltransferase 1: AW14_04740.
* 5'-Phosphoribosyl-N-formylglycinamide <=> 2-(Formamido)-N1-(5'-phosphoribosyl)acetamidine. ATP + 5'-Phosphoribosyl-N-formylglycinamide + L-Glutamine + H2O <=> ADP + Orthophosphate + 2-(Formamido)-N1-(5'-phosphoribosyl)acetamidine + L-Glutamate (R04463, EC 6.3.5.3). Catalysed by phosphoribosylformylglycinamidine synthase: AW14_07330.
* 2-(Formamido)-N1-(5'-phosphoribosyl)acetamidine <=> Aminoimidazole ribotide. ATP + 2-(Formamido)-N1-(5'-phosphoribosyl)acetamidine <=> ADP + Orthophosphate + Aminoimidazole ribotide (R04208, EC 6.3.3.1). Catalysed by phosphoribosylformylglycinamidine cyclo-ligase: AW14_14505.
* Aminoimidazole ribotide <=> 5-Carboxyamino-1-(5-phospho-D-ribosyl)imidazole. ATP + Aminoimidazole ribotide + HCO3- <=> ADP + Orthophosphate + 5-Carboxyamino-1-(5-phospho-D-ribosyl)imidazole (R07404, EC 6.3.4.18). Catalysed by 5-(carboxyamino)imidazole ribonucleotide synthase: AW14_01365.
* 5-Carboxyamino-1-(5-phospho-D-ribosyl)imidazole <=> 1-(5-Phospho-D-ribosyl)-5-amino-4-imidazolecarboxylate (R07405, EC 5.4.99.18). Catalysed by 5-(carboxyamino)imidazole ribonucleotide mutase: AW14_01370.
* 1-(5-Phospho-D-ribosyl)-5-amino-4-imidazolecarboxylate <=> 1-(5'-Phosphoribosyl)-5-amino-4-(N-succinocarboxamide)-imidazole. ATP + 1-(5-Phospho-D-ribosyl)-5-amino-4-imidazolecarboxylate + L-Aspartate <=> ADP + Orthophosphate + 1-(5'-Phosphoribosyl)-5-amino-4-(N-succinocarboxamide)-imidazole (R04591, EC 6.3.2.6). Catalysed by phosphoribosylaminoimidazole-succinocarboxamide synthase: AW14_10145.
* 1-(5'-Phosphoribosyl)-5-amino-4-(N-succinocarboxamide)-imidazole <=> 1-(5'-Phosphoribosyl)-5-amino-4-imidazolecarboxamide. 1-(5'-Phosphoribosyl)-5-amino-4-(N-succinocarboxamide)-imidazole <=> Fumarate + 1-(5'-Phosphoribosyl)-5-amino-4-imidazolecarboxamide (R04559, EC 4.3.2.2). Catalysed by adenylosuccinate lyase: AW14_07530.
* 1-(5'-Phosphoribosyl)-5-amino-4-imidazolecarboxamide <=> 1-(5'-Phosphoribosyl)-5-formamido-4-imidazolecarboxamide. 10-Formyltetrahydrofolate + 1-(5'-Phosphoribosyl)-5-amino-4-imidazolecarboxamide <=> Tetrahydrofolate + 1-(5'-Phosphoribosyl)-5-formamido-4-imidazolecarboxamide (R04560, EC 2.1.2.3). Catalysed by phosphoribosylaminoimidazolecarboxamide formyltransferase / IMP cyclohydrolase: AW14_06390.
* 2-Octaprenyl-6-methoxy-1,4-benzoquinone <=> 2-Octaprenyl-3-methyl-6-methoxy-1,4-benzoquinone. 2-Octaprenyl-6-methoxy-1,4-benzoquinone + S-Adenosyl-L-methionine <=> 2-Octaprenyl-3-methyl-6-methoxy-1,4-benzoquinone + S-Adenosyl-L-homocysteine (R04990). Catalysed by demethylmenaquinone methyltransferase / 2-methoxy-6-polyprenyl-1,4-benzoquinol methylase: AW14_08160.
* D-Fructose <=> D-Fructose 6-phosphate. ATP + D-Fructose <=> ADP + D-Fructose 6-phosphate (R00760, EC 2.7.1.4). Catalysed by fructokinase: AW14_05425.
* Sucrose <=> D-Fructose. Sucrose + H2O <=> D-Fructose + D-Glucose (R00801, EC 3.2.1.20). Catalysed by alpha-glucosidase: AW14_04995.
* (S)-3-Methyl-2-oxopentanoic acid + Enzyme N6-(lipoyl)lysine <=> [Dihydrolipoyllysine-residue (2-methylpropanoyl)transferase] S-(2-methylbutanoyl)dihydrolipoyllysine + CO2 (R04225, EC 1.2.4.4). Catalysed by 2-oxoisovalerate dehydrogenase E1 component: AW14_11690.
* Prephytoene diphosphate <=> all-trans-Phytoene + Diphosphate (R07270, EC 2.5.1.32). Catalysed by 15-cis-phytoene synthase: AW14_14150.
* Enzyme N6-(dihydrolipoyl)lysine + NAD+ <=> Enzyme N6-(lipoyl)lysine + NADH + H+ (R07618, EC 1.8.1.4). Catalysed by dihydrolipoyl dehydrogenase: AW14_10860, AW14_12775.

Other genes on the map
* AW14_10330: acyltransferase [K12251; EC 3.5.1.53]

Modules complete in this genome
* Valine/isoleucine biosynthesis, pyruvate => valine / 2-oxobutanoate => isoleucine (M00019)
* C10-C20 isoprenoid biosynthesis, bacteria (M00364)
* Histidine biosynthesis, PRPP => histidine (M00026)
* Heme biosynthesis, plants and bacteria, glutamate => heme (M00121)
* Lycopene biosynthesis, geranylgeranyl-PP => lycopene (M00097)
* Leucine biosynthesis, 2-oxoisovalerate => 2-oxoisocaproate (M00432)
* dTDP-L-Rha biosynthesis, Glc-1P => dTDP-L-Rha (M00793)
* Zeaxanthin biosynthesis, lycopene => beta-carotene => zeaxanthin (M01045)
